. (ModelSEED/MicrobiomeNotebooks): Porphyrin and chlorophyll metabolism
Organism: Collinsella stercoris DSM 13279
6 reactions.
The model file names no subsystems; reactions are grouped by the subsystem or pathway that their identifiers have in BiGG, VMH, KEGG or MetaCyc, so a group may be only a fragment of its pathway.

1. ATP:cobinamide Cobeta-adenosyltransferase (rxn05029_c0), EC 2.5.1.17
   ATP + H+ + Cobinamide => Triphosphate + Adenosyl cobinamide  (cytosol)

2. rxn04413 (rxn04413_c0), EC 2.7.1.156
   Adenosyl cobinamide + GTP => GDP + H+ + Adenosyl cobinamide phosphate  (cytosol)

3. Adenosyl cobinamide phosphate guanyltransferase (rxn03537_c0), EC 2.7.7.62
   Adenosyl cobinamide phosphate + GTP => Adenosylcobinamide-GDP + PPi + H+  (cytosol)

4. Adenosylcobalamin 5'-phosphate synthase (rxn03538_c0), EC 2.7.8.26
   alpha-Ribazole + Adenosylcobinamide-GDP => H+ + GMP + Calomide  (cytosol)

5. Nicotinate-nucleotide:dimethylbenzimidazole phospho-D-ribosyltransferase (rxn02897_c0), EC 2.4.2.21
   Nicotinate ribonucleotide + Dimethylbenzimidazole => H+ + Niacin + alpha-Ribazole 5'-phosphate  (cytosol)

6. alpha-ribazole 5-phosphate phosphatase (rxn03150_c0), EC 3.1.3.73
   alpha-Ribazole 5'-phosphate + H2O => alpha-Ribazole + Phosphate  (cytosol)